Pathway: Glycerophospholipid metabolism - Amedibacterium intestinale 9CBEGH2
KEGG pathway absi00564
Organism: Amedibacterium intestinale 9CBEGH2 (Prokaryotes > Bacteria > other Bacillota > Amedibacterium)
The steps and any description are KEGG's general ones. This genome's genes are matched to them by orthology.
Class: Metabolism > Lipid metabolism

Phosphatidylethanolamine (PE) biosynthesis, PA => PS => PE (module M00093, partly present)
1) Phosphatidate => CDP-diacylglycerol. CTP + Phosphatidate <=> Diphosphate + CDP-diacylglycerol (R01799, EC 2.7.7.41). Catalysed by phosphatidate cytidylyltransferase: A9CBEGH2_08730.
2) CDP-diacylglycerol => Phosphatidylserine. CDP-diacylglycerol + L-Serine <=> CMP + Phosphatidylserine (R01800, EC 2.7.8.8). Catalysed by CDP-diacylglycerol---serine O-phosphatidyltransferase: A9CBEGH2_09820.
3) Phosphatidylserine => Phosphatidylethanolamine. Reaction R02055. No gene is listed for this step.

Further reactions
sn-Glycerol 3-phosphate => CDP-glycerol. CTP + sn-Glycerol 3-phosphate <=> Diphosphate + CDP-glycerol (R00856, EC 2.7.7.39). Catalysed by glycerol-3-phosphate cytidylyltransferase: tagD2 (A9CBEGH2_00080).
sn-Glycerol 3-phosphate => 1-Acyl-sn-glycerol 3-phosphate. Acyl phosphate + sn-Glycerol 3-phosphate <=> 1-Acyl-sn-glycerol 3-phosphate + Orthophosphate (R12241, EC 2.3.1.275). Catalysed by acyl phosphate:glycerol-3-phosphate acyltransferase: plsY (A9CBEGH2_05590).
CDP-diacylglycerol => Phosphatidylglycerophosphate. CDP-diacylglycerol + sn-Glycerol 3-phosphate <=> CMP + Phosphatidylglycerophosphate (R01801, EC 2.7.8.5). Catalysed by CDP-diacylglycerol---glycerol-3-phosphate 3-phosphatidyltransferase: pgsA (A9CBEGH2_09190).
Phosphatidylglycerol => Cardiolipin. 2 Phosphatidylglycerol <=> Cardiolipin + Glycerol (R07390, EC 2.7.8.-). Catalysed by cardiolipin synthase A/B: A9CBEGH2_15100.
Phosphatidylglycerol => Cardiolipin. Phosphatidylglycerol + Phosphatidylethanolamine <=> Cardiolipin + Ethanolamine (R11062, EC 2.7.8.-). Catalysed by cardiolipin synthase C: A9CBEGH2_19970.
